Inositol phosphate metabolism in Sulfolobus islandicus (strain L.S.2.15 / Lassen #1)
Subsystem of Path2Models BMID000000141205, a genome-scale metabolic model of Sulfolobus islandicus (strain L.S.2.15 / Lassen #1). It holds 9 reactions and 9 genes.
The model assigns no subsystems; reactions are grouped by the KEGG pathway of their KEGG reaction, so a group may be only a fragment of its pathway. Arrows are two-way because the pipeline did not curate directions.

1. D-glyceraldehyde-3-phosphate aldose-ketose-isomerase (MNXR5115_i), EC 5.3.1.1
   glycerone phosphate <=> D-glyceraldehyde 3-phosphate  (intracellular)
   Genes: tpiA or MetaCyc_GHOW_2992_MONOMER

2. 1D-myo-inositol-3-phosphate lyase (isomerizing) (MNXR60386_i), EC 5.5.1.4
   beta-D-glucose 6-phosphate(2-) <=> 1D-myo-inositol 3-phosphate(2-)  (intracellular)
   Genes: LS215_RS07015 or LS215_RS09475 or MetaCyc_GHOW_1466_MONOMER

3. 1D-myo-Inositol 3-phosphate phosphohydrolase (MNXR3546_i), EC 3.1.3.25
   H2O + 1D-myo-inositol 3-phosphate(2-) <=> myo-inositol + phosphate  (intracellular)
   Genes: LS215_RS01175

4. 1D-myo-Inositol 4-phosphate phosphohydrolase (MNXR3547_i), EC 3.1.3.25
   H2O + 1D-myo-inositol 4-phosphate(2-) <=> myo-inositol + phosphate  (intracellular)
   Genes: LS215_RS01175

5. 1D-myo-Inositol 1-phosphate phosphohydrolase (MNXR3542_i), EC 3.1.3.25
   H2O + 1D-myo-inositol 1-phosphate(2-) <=> myo-inositol + phosphate  (intracellular)
   Genes: LS215_RS01175 or MetaCyc_GHOW_246_MONOMER

6. 1-Phosphatidyl-D-myo-inositol inositolphosphohydrolase (MNXR15313_i), EC 3.1.4.3, 4.6.1.13
   H2O + a 1-phosphatidyl-1D-myo-inositol <=> 1,2-diacyl-sn-glycerol + 1D-myo-inositol 1-phosphate(2-)  (intracellular)
   Genes: LS215_RS05170

7. 1-Phosphatidyl-1D-myo-inositol-4,5-bisphosphate inositoltrisphosphohydrolase (MNXR54751_i), EC 3.1.4.11
   H2O + 1-phosphatidyl-1D-myo-inositol 3,4-bisphosphate <=> H(+) + 1D-myo-inositol 1,4,5-trisphosphate + 1,2-diacyl-sn-glycerol  (intracellular)

8. 3-Oxopropanoate:NAD+ oxidoreductase (decarboxylating, CoA-acetylating) (MNXR3607_i), EC 1.2.1.-, 1.2.1.18, 1.2.1.27
   CoA + 3-oxopropanoate + NAD(+) <=> NADH(2-) + CO(2) + acetyl-CoA(4-)  (intracellular)
   Genes: LS215_RS02030

9. 3-Oxopropanoate:NADP+ oxidoreductase (decarboxylating, CoA-acetylating) (MNXR5704_i), EC 1.2.1.-, 1.2.1.18
   CO(2) + acetyl-CoA(4-) + NADPH <=> CoA + 3-oxopropanoate + NADP(+)  (intracellular)
   Genes: LS215_RS02030